Genome-scale model of Yarrowia lipolytica W29 (yhong075-sketch/iyali26_gem): Nitrogen metabolism
Organism: Yarrowia lipolytica
4 reactions and 1 gene.

- H2O + CO2 ⇌ H+_p+1 + bicarbonate in the mitochondria. bicarbonate formation (EC 4.2.1.1), no gene assigned.
- H2O + CO2 ⇌ H+_p+1 + bicarbonate in the cytoplasm. bicarbonate formation (EC 4.2.1.1), encoded by YALI1_F28274g.
- H+_p+1 + bicarbonate ⇌ H2O + CO2 in the cytoplasm. carbonate hydro-lyase (carbon-dioxide-forming); carbonic acid hydro-lyase (EC 4.2.1.1), encoded by YALI1_F28274g.
- H2O + CO2 → H+_p+1 + bicarbonate in the extracellular. bicarbonate formation (EC 4.2.1.1), no gene assigned. Closed in the default model.